One subsystem of Lactobacillus plantarum strain RI-146 (Tjmoutinho/Lactobacillus), a genome-scale metabolic model of Lactiplantibacillus plantarum: 7 reactions and 6 genes.
The model file names no subsystems; reactions are grouped by the subsystem or pathway that their identifiers have in BiGG, VMH, KEGG or MetaCyc, so a group may be only a fragment of its pathway.

1. rxn04723, EC 1.2.1.-
   H2O + NAD + 3-Methylsalicylaldehyde <-> NADH + 2 H+ + 3-Methylsalicylate  (cytosol)
   Genes: 1590_._378_._peg_._1045

2. (2-naphthyl)methanol:NAD+ oxidoreductase, EC 1.1.1.1
   NAD + (2-Naphthyl)methanol <-> NADH + H+ + 2-Naphthaldehyde  (cytosol)
   Genes: 1590_._378_._peg_._142 or 1590_._378_._peg_._1432 or 1590_._378_._peg_._2234 or 1590_._378_._peg_._285 or 1590_._378_._peg_._690

3. rxn04737, EC 1.2.1.-
   H2O + NAD + 2-Naphthaldehyde <-> NADH + 2 H+ + 2-Naphthoic acid  (cytosol)
   Genes: 1590_._378_._peg_._1045

4. salicylaldehyde:NAD+ oxidoreductase, EC 1.2.1.-, 1.2.1.65
   H2O + NAD + Salicylaldehyde <-> NADH + 2 H+ + SALC  (cytosol)
   Genes: 1590_._378_._peg_._1045

5. 1-hydroxymethylnaphthalene:NAD+ oxidoreductase, EC 1.1.1.1
   NAD + 1-Naphthalenemethanol <-> NADH + H+ + 1-Naphthaldehyde  (cytosol)
   Genes: 1590_._378_._peg_._142 or 1590_._378_._peg_._1432 or 1590_._378_._peg_._2234 or 1590_._378_._peg_._285 or 1590_._378_._peg_._690

6. rxn04727, EC 1.2.1.-
   H2O + NAD + 1-Naphthaldehyde <-> NADH + 2 H+ + 1-Naphthoic acid  (cytosol)
   Genes: 1590_._378_._peg_._1045

7. rxn04744, EC 1.2.1.-
   H2O + NAD + 4-Hydroxymethylsalicylaldehyde <-> NADH + 2 H+ + 4-Hydroxymethylsalicylate  (cytosol)
   Genes: 1590_._378_._peg_._1045

Subsystem: Naphthalene degradation